AGORA2 Enterococcus sp GMD3E: NAD metabolism
Organism: Enterococcus sp GMD3E
9 reactions and 7 genes.

1. NAD Kinase (NADK), EC 2.7.1.23
   ATP + NAD+ => ADP + H+ + NADP+  (cytosol)
   Genes: GMD3E_RS13035

2. NAD kinase (dTTP) (NADK2), EC 2.7.1.23
   dTTP + NAD+ => dTDP + H+ + NADP+  (cytosol)
   Genes: GMD3E_RS13035

3. NADH peroxidase (NPR)
   Hydrogen peroxide + H+ + NADH => 2 H2O + NAD+  (cytosol)
   Genes: GMD3E_RS14165

4. Purine-Nucleoside Phosphorylase (PNP), EC 2.4.2.-, 2.4.2.1
   phosphate + N-Ribosylnicotinamide <=> H+ + Nicotinamide + alpha-D-Ribose 1-phosphate  (cytosol)
   Genes: GMD3E_RS18240 or GMD3E_RS18235

5. nucleotide phosphatase (NP1_r), EC 2.4.2.1
   H+ + Nicotinate + alpha-D-Ribose 1-phosphate <=> Nicotinate D-ribonucleoside + phosphate  (cytosol)
   Genes: GMD3E_RS18240 or GMD3E_RS18235

6. NAD synthase (nh3) (NADS1), EC 6.3.1.5, 6.3.5.1
   ATP + Deamino-NAD+ + Ammonium => AMP + H+ + NAD+ + Diphosphate  (cytosol)
   Genes: GMD3E_RS15775

7. NAPRTase (NAPRT), EC 2.4.2.11
   H+ + Nicotinate + 5-Phospho-alpha-D-ribose 1-diphosphate => Nicotinate D-ribonucleotide + Diphosphate  (cytosol)
   Genes: GMD3E_RS15780

8. Nicotinate-Nucleotide Adenylyltransferase (NNATr), EC 2.7.7.1, 2.7.7.18
   ATP + H+ + Nicotinate D-ribonucleotide => Deamino-NAD+ + Diphosphate  (cytosol)
   Genes: GMD3E_RS15420

9. Nicotinate-nucleotide dimethylbenzimidazole phosphoribosyltransferase (NNDMBRT), EC 2.4.2.21
   5,6-Dimethylbenzimidazole + Nicotinate D-ribonucleotide => N1-(5-Phospho-alpha-D-ribosyl)-5,6-dimethylbenzimidazole + H+ + Nicotinate  (cytosol)